UTP and CTP dephosphorylation I in an organism or community that the file does not name
Subsystem of Coproplasma_avistercoris_corn_gapFilled_adapted (ParkinsonLab/Chicken_microbiome), a genome-scale metabolic model of an organism or community that the file does not name. It holds 3 reactions and 21 genes.

reaction | equation | compartment | EC | gene rule | PMID
ATP phosphohydrolase (protein-secreting) | H2O + ATP => H+ + ADP + Phosphate | cytosol | 7.6.2.2, 3.6.3.44 | (k141_172_1457_2857 or k141_716_3761_5248) and k141_177_1762_3381 and (k141_177_6_1430 or k141_202_537_1667 or k141_256_3002_1422 or k141_273_8551_6809 or k141_273_10283_8508 or k141_273_6746_5175 or k141_571_4805_6595 or k141_571_3313_4800 or k141_624_7_1725 or k141_715_12418_10640 or k141_715_10650_8803 or k141_742_20901_21617) and (k141_374_1536_781 or k141_397_3778_4881 or k141_736_1417_323) and k141_716_6336_7718 and k141_716_5435_6322 | -
UTP:ammonia ligase(ADP-forming) | ATP + NH3 + UTP => 2 H+ + ADP + Phosphate + CTP | cytosol | 6.3.4.2 | k141_234_1_1326 | -
UTP:L-glutamine amido-ligase (ADP-forming) | H2O + ATP + L-Glutamine + UTP => 2 H+ + ADP + Phosphate + L-Glutamate + CTP | cytosol | 6.3.4.2 | k141_234_1_1326 | -

Genes: k141_172_1457_2857, k141_716_3761_5248, k141_177_1762_3381, k141_177_6_1430, k141_202_537_1667, k141_256_3002_1422, k141_273_8551_6809, k141_273_10283_8508, k141_273_6746_5175, k141_571_4805_6595, k141_571_3313_4800, k141_624_7_1725, k141_715_12418_10640, k141_715_10650_8803, k141_742_20901_21617, k141_374_1536_781, k141_397_3778_4881, k141_736_1417_323, k141_716_6336_7718, k141_716_5435_6322, k141_234_1_1326